# De Novo Triacylglycerol Biosynthesis TG(22:0/i-12:0/i-12:0) (SMP0109988, PW111031)

Organism: Bos taurus
Category: Metabolic
Propagated by homology from PW037398

## Summary
A triglyceride (TG, triacylglycerol, TAG, or triacylglyceride) is an ester derived from glycerol and three fatty acids. Triglycerides are the main constituents of body fat in humans and other animals, as well as vegetable fat. They are also present in the blood to enable the bidirectional transference of adipose fat and blood glucose from the liver, and are a major component of human skin oils (Wikipedia). De novo biosynthesis of triglycerides is also known as the phosphatidic acid pathway, and it is mainly associated with the liver and adipose tissue. All membrane-localized enzymes are coloured dark green in the image. First, dihydroxyacetone phosphate (or glycerone phosphate) from glycolysis is used by the cytosolic enzyme glycerol-3-phosphate dehydrogenase [NAD(+)] to synthesize sn-glycerol 3-phosphate. Second, the mitochondrial outer membrane enzyme glycerol-3-phosphate acyltransferase esterifies an acyl-group to the sn-1 position of sn-glycerol 3-phosphate to form 1-acyl-sn-glycerol 3-phosphate (lysophosphatidic acid or LPA). The next three steps are localized to the endoplasmic reticulum membrane. The enzyme 1-acyl-sn-glycerol-3-phosphate acyltransferase converts LPA into phosphatidic acid (1,2-diacyl-sn-glycerol 3-phosphate) by esterifying an acyl-group to the sn-2 position of the glycerol backbone. Next, magnesium-dependent phosphatidate phosphatase catalyzes the conversion of phosphatidic acid into diacylglycerol. Last, the enzyme diacylglycerol O-acyltransferase synthesizes triacylglycerol from diacylglycerol and a fatty acyl-CoA.

## Proteins
Glycerol-3-phosphate dehydrogenase [NAD(+)], cytoplasmic (GPD1, Q5EA88); Dihydroxyacetone phosphate acyltransferase (GNPAT, A4IF87); Lipin 1 (LPIN1, E1BPE8); Diacylglycerol O-acyltransferase 1 (DGAT1, Q8MK44); 1-acyl-sn-glycerol-3-phosphate acyltransferase alpha (AGPAT1, Q95JH2)

## Metabolites
Coenzyme A; DG(22:0/i-12:0/0:0); Dihydroxyacetone phosphate; Docosanoyl-CoA; Glycerol 3-phosphate; Hydrogen Ion; Isododecanoyl-CoA; LPA(22:0/0:0); NAD; NADH; PA(22:0/i-12:0); Phosphate; TG(22:0/i-12:0/i-12:0); Water

## Steps
1. NADH + Dihydroxyacetone phosphate + Hydrogen Ion => NAD + Glycerol 3-phosphate; catalysed by Glycerol-3-phosphate dehydrogenase [NAD(+)], cytoplasmic (GPD1)
2. Docosanoyl-CoA + Glycerol 3-phosphate => Coenzyme A + LPA(22:0/0:0); catalysed by Dihydroxyacetone phosphate acyltransferase (GNPAT)
3. Transport: LPA(22:0/0:0) [Mitochondrial Outer Membrane] => LPA(22:0/0:0) [Endoplasmic Reticulum Membrane]
4. Isododecanoyl-CoA + LPA(22:0/0:0) => Coenzyme A + PA(22:0/i-12:0); catalysed by 1-acyl-sn-glycerol-3-phosphate acyltransferase alpha (AGPAT1)
5. Water + PA(22:0/i-12:0) => DG(22:0/i-12:0/0:0) + Phosphate; catalysed by Lipin 1 (LPIN1)
6. DG(22:0/i-12:0/0:0) + Isododecanoyl-CoA => Coenzyme A + TG(22:0/i-12:0/i-12:0); catalysed by Diacylglycerol O-acyltransferase 1 (DGAT1)

## Linked pathways
Glycolysis via Dihydroxyacetone phosphate

## References
PMID 8944226